One subsystem of SRR9275431.asm1 (Gibbons-Lab/2021_microbiome_course_data), a genome-scale metabolic model of an organism or community that the file does not name: 36 reactions and 15 genes.
The model file names no subsystems; reactions are grouped by the subsystem or pathway that their identifiers have in BiGG, VMH, KEGG or MetaCyc, so a group may be only a fragment of its pathway.

reaction | equation | compartment | EC | gene rule | PMID
Acetyl-CoA carboxylase | Acetyl-CoA + ATP + Bicarbonate → ADP + H+ + Malonyl CoA + Phosphate | cytosol | 6.4.1.2 | k141_129_182 or k141_133_165 or k141_133_166 or k141_15_65 or k141_15_66 or (k141_133_164 and k141_15_65) or (k141_133_165 and k141_15_66) or (k141_15_65 and k141_15_66) or (k141_15_65 and k141_15_67) or (k141_15_65 and k141_37_17) or (k141_15_65 and k141_15_67 and k141_37_17) | -
Malonyl-CoA-ACP transacylase | Acyl carrier protein + Malonyl CoA ⇌ CoA + Malonyl-[acyl-carrier protein] | cytosol | 2.3.1.-, 2.3.1.0, 2.3.1.39, 2.3.1.85, 2.3.1.86 | k141_129_49 or (k141_129_49 and k141_17_274) | -
Acyl-CoA dehydrogenase (hexanoyl-CoA) | FAD + Hexanoyl-CoA (n-C6:0CoA) ⇌ FADH2 + Trans-Hex-2-enoyl-CoA | cytosol | 1.3.99.3 | k141_131_58 | -
3-hydroxyacyl-CoA dehydratase (3-hydroxyhexanoyl-CoA) | (S)-3-Hydroxyhexanoyl-CoA ⇌ H2O + Trans-Hex-2-enoyl-CoA | cytosol | 4.2.1.17, 4.2.1.74 | k141_33_58 | -
Acyl-CoA dehydrogenase (octanoyl-CoA) | FAD + Octanoyl-CoA (n-C8:0CoA) ⇌ FADH2 + Trans-Oct-2-enoyl-CoA | cytosol | 1.3.3.6, 1.3.8.7, 1.3.8.8, 1.3.99.-, 1.3.99.3 | k141_131_58 | -
3-hydroxyacyl-CoA dehydratase (3-hydroxyoctanoyl-CoA) | (S)-3-Hydroxyoctanoyl-CoA ⇌ H2O + Trans-Oct-2-enoyl-CoA | cytosol | 4.2.1.17, 4.2.1.74 | k141_33_58 | -
Acyl-CoA dehydrogenase (decanoyl-CoA) | Decanoyl-CoA (n-C10:0CoA) + FAD ⇌ Trans-Dec-2-enoyl-CoA + FADH2 | cytosol | 1.3.99.3 | k141_131_58 | -
3-hydroxyacyl-CoA dehydratase (3-hydroxydecanoyl-CoA) | (S)-3-Hydroxydecanoyl-CoA ⇌ Trans-Dec-2-enoyl-CoA + H2O | cytosol | 4.2.1.17, 4.2.1.74 | k141_33_58 | -
Acyl-CoA dehydrogenase (dodecanoyl-CoA) | Dodecanoyl-CoA (n-C12:0CoA) + FAD ⇌ Trans-Dodec-2-enoyl-CoA + FADH2 | cytosol | 1.3.3.6, 1.3.8.7, 1.3.8.8, 1.3.99.-, 1.3.99.3 | k141_131_58 | -
3-hydroxyacyl-CoA dehydratase (3-hydroxydodecanoyl-CoA) | (S)-3-Hydroxydodecanoyl-CoA ⇌ Trans-Dodec-2-enoyl-CoA + H2O | cytosol | 4.2.1.17, 4.2.1.74 | k141_33_58 | -
Acyl-CoA dehydrogenase (tetradecanoyl-CoA) | FAD + Tetradecanoyl-CoA (n-C14:0CoA) ⇌ FADH2 + Trans-Tetradec-2-enoyl-CoA | cytosol | 1.3.3.6, 1.3.8.7, 1.3.8.8, 1.3.8.9, 1.3.99.-, 1.3.99.3 | k141_131_58 | -
3-cis-2-trans-enoyl-CoA isomerase | Tetradecenoyl-CoA (n-C14:1CoA) ⇌ Trans-Tetradec-2-enoyl-CoA | cytosol | 5.3.3.8 | k141_33_58 | -
3-hydroxyacyl-CoA dehydratase (3-hydroxytetradecanoyl-CoA) | (S)-3-Hydroxytetradecanoyl-CoA ⇌ H2O + Trans-Tetradec-2-enoyl-CoA | cytosol | 4.2.1.17, 4.2.1.74 | k141_33_58 | -
Acyl-CoA dehydrogenase (hexadecanoyl-CoA) | FAD + Palmitoyl-CoA (n-C16:0CoA) ⇌ FADH2 + Trans-Hexadec-2-enoyl-CoA | cytosol | 1.3.3.6, 1.3.8.7, 1.3.8.8, 1.3.8.9, 1.3.99.-, 1.3.99.3 | k141_131_58 | -
3-cis-2-trans-enoyl-CoA isomerase | Hexadecenoyl-CoA (n-C16:1CoA) ⇌ Trans-Hexadec-2-enoyl-CoA | cytosol | 5.3.3.8 | k141_33_58 | -
3-hydroxyacyl-CoA dehydratase (3-hydroxyhexadecanoyl-CoA) | (S)-3-Hydroxyhexadecanoyl-CoA ⇌ H2O + Trans-Hexadec-2-enoyl-CoA | cytosol | 4.2.1.17, 4.2.1.74 | k141_33_58 | -
Acyl-CoA dehydrogenase (octadecanoyl-CoA) | FAD + Stearoyl-CoA (n-C18:0CoA) ⇌ FADH2 + Trans-Octadec-2-enoyl-CoA | cytosol | - | k141_131_58 | -
3-cis-2-trans-enoyl-CoA isomerase | Octadecenoyl-CoA (n-C18:1CoA) ⇌ Trans-Octadec-2-enoyl-CoA | cytosol | 5.3.3.8 | k141_33_58 | -
3-hydroxyacyl-CoA dehydratase (3-hydroxyoctadecanoyl-CoA) | (S)-3-Hydroxyoctadecanoyl-CoA ⇌ H2O + Trans-Octadec-2-enoyl-CoA | cytosol | 4.2.1.134, 4.2.1.17 | k141_33_58 | -
3-hydroxyacyl-CoA dehydratase (3-hydroxybutanoyl-CoA) | (S)-3-Hydroxybutanoyl-CoA ⇌ Crotonoyl-CoA + H2O | cytosol | 4.2.1.150, 4.2.1.17, 4.2.1.55 | k141_33_58 | -
Acyl-CoA dehydrogenase (butanoyl-CoA) | Crotonoyl-CoA + FADH2 → Butanoyl-CoA + FAD | cytosol | - | k141_131_58 or k141_131_59 or k141_131_60 | -
Acetyl-CoA C-acyltransferase (butanoyl-CoA) (r) | Acetyl-CoA + Butanoyl-CoA ⇌ 3-Oxohexanoyl-CoA + CoA | cytosol | 2.3.1.16, 2.3.1.9 | - | -
Acyl-CoA dehydrogenase (butanoyl-CoA) | Butanoyl-CoA + FAD → Crotonoyl-CoA + FADH2 | cytosol | 1.3.3.6, 1.3.8.1, 1.3.8.7, 1.3.99.-, 1.3.99.3 | k141_131_58 | -
3-hydroxyacyl-CoA dehydrogenase (acetoacetyl-CoA) | (S)-3-Hydroxybutanoyl-CoA + NAD+ → Acetoacetyl-CoA + H+ + NADH | cytosol | 1.1.1.35 | k141_138_25 | -
3-hydroxyacyl-CoA dehydrogenase (3-oxohexanoyl-CoA) | (S)-3-Hydroxyhexanoyl-CoA + NAD+ → 3-Oxohexanoyl-CoA + H+ + NADH | cytosol | 1.1.1.211, 1.1.1.35 | k141_138_25 | -
3-hydroxyacyl-CoA dehydrogenase (3-oxooctanoyl-CoA) | (S)-3-Hydroxyoctanoyl-CoA + NAD+ → 3-Oxooctanoyl-CoA + H+ + NADH | cytosol | 1.1.1.211, 1.1.1.35 | k141_138_25 | -
3-hydroxyacyl-CoA dehydrogenase (3-oxodecanoyl-CoA) | (S)-3-Hydroxydecanoyl-CoA + NAD+ → 3-Oxodecanoyl-CoA + H+ + NADH | cytosol | 1.1.1.211, 1.1.1.35 | k141_138_25 | -
3-hydroxyacyl-CoA dehydrogenase (3-oxododecanoyl-CoA) | (S)-3-Hydroxydodecanoyl-CoA + NAD+ → 3-Oxododecanoyl-CoA + H+ + NADH | cytosol | 1.1.1.211, 1.1.1.35 | k141_138_25 | -
3-hydroxyacyl-CoA dehydrogenase (3-oxotetradecanoyl-CoA) | (S)-3-Hydroxytetradecanoyl-CoA + NAD+ → 3-Oxotetradecanoyl-CoA + H+ + NADH | cytosol | 1.1.1.211, 1.1.1.35 | k141_138_25 | -
Acetyl-CoA C-acyltransferase (3-oxovaleryl-CoA) | Acetyl-CoA + Propanoyl-CoA ⇌ 3-Ocopentanoyl-CoA + CoA | cytosol | - | - | -
3-hydroxyacyl-CoA dehydrogenase (3-hydroxyacyl-CoA dehydrogenase (3-oxovaleryl-CoA)) | 3-Ocopentanoyl-CoA + H+ + NADH ⇌ 3-Hydroxypentoyl-CoA + NAD+ | cytosol | - | k141_138_25 | -
3-hydroxyacyl-CoA dehydratase (3-hydroxypentanoyl-CoA) | 3-Hydroxypentoyl-CoA ⇌ H2O + Pent-2-enoyl-CoA | cytosol | - | k141_33_58 | -
3-hydroxyacyl-CoA dehydrogenase (3-oxohexadecanoyl-CoA) | 3-Oxohexadecanoyl-CoA + H+ + NADH ⇌ (S)-3-Hydroxyhexadecanoyl-CoA + NAD+ | cytosol | 1.1.1.211, 1.1.1.35 | - | -
3-hydroxyacyl-CoA dehydrogenase (3-oxohexadecanoyl-CoA) | (S)-3-Hydroxyhexadecanoyl-CoA + NAD+ → 3-Oxohexadecanoyl-CoA + H+ + NADH | cytosol | 1.1.1.211, 1.1.1.35 | k141_138_25 | -
3-hydroxyacyl-CoA dehydrogenase (3-oxooctadecanoyl-CoA), peroxisomal | 3-Oxooctadecanoyl-CoA + H+ + NADH ⇌ (S)-3-Hydroxyoctadecanoyl-CoA + NAD+ | cytosol | 1.1.1.35 | - | -
3-hydroxyacyl-CoA dehydrogenase (3-oxooctadecanoyl-CoA) | (S)-3-Hydroxyoctadecanoyl-CoA + NAD+ → 3-Oxooctadecanoyl-CoA + H+ + NADH | cytosol | 1.1.1.35 | k141_33_58 | -

Subsystem: Membrane Lipid Metabolism